Retinol metabolism in Romboutsia timonensis (metagenomic species pangenome msp_0422)
Subsystem of Gut microbiome atlas model msp_0422, a genome-scale metabolic model of Romboutsia timonensis (metagenomic species pangenome msp_0422). It holds 3 reactions.
The model file names no subsystems; reactions are grouped by the subsystem or pathway that their identifiers have in BiGG, VMH, KEGG or MetaCyc, so a group may be only a fragment of its pathway.

1. Retinol:NAD+ oxidoreductase, EC 1.1.1.105, 1.1.1.1
   NADH + H+ + Retinal -> NAD + Retinol  (cytosol)

2. phosphatidylcholine:retinol O-acyltransferase, EC 2.3.1.135
   Retinol + Lecithin <-> 3-Lysolecithin + Retinyl ester  (cytosol)

3. phosphatidylcholine:retinol O-acyltransferase, EC 2.3.1.135
   11-cis-Retinol + Palmitoylphosphatidylcholine <-> 11-cis-Retinyl palmitate + 3-Lysolecithin  (cytosol)